AGORA2 Streptococcus pneumoniae GA47033: Tyrosine metabolism
Organism: Streptococcus pneumoniae GA47033
3 reactions and 4 genes.

1. prephenate dehydrogenase, EC 1.3.1.12
   NAD+ + Prephenate => 3-(4-hydroxyphenyl)pyruvate + CO2 + NADH  (cytosol)
   Genes: 760828.3.819_15.peg

2. Tyrosine Transaminase, EC 2.6.1.1, 2.6.1.5, 2.6.1.57, 2.6.1.9
   2-Oxoglutarate + L-tyrosine <=> 3-(4-hydroxyphenyl)pyruvate + L-glutamate  (cytosol)
   Genes: 760828.3.21_18.peg or 760828.3.988_21.peg

3. PrephenateNADP+ oxidoreductase(decarboxylating), EC 1.3.1.13
   NADP+ + Prephenate => 3-(4-hydroxyphenyl)pyruvate + CO2 + NADPH  (cytosol)
   Genes: SPAR87_RS07330

Genes: 760828.3.819_15.peg, SPAR87_RS07330, 760828.3.21_18.peg, 760828.3.988_21.peg